Cardiolipin Biosynthesis CL(15:0/i-18:0/i-19:0/a-21:0) (SMP0279764)

Organism: Mus musculus
Category: Metabolite Pathway / Metabolic

Description:
Cardiolipin (CL) is an important component of the inner mitochondrial membrane where it constitutes about 20% of the total lipid composition. It is essential for the optimal function of numerous enzymes that are involved in mitochondrial energy metabolism (Wikipedia). Cardiolipin biosynthesis occurs mainly in the mitochondria, but there also exists an alternative synthesis route for CDP-diacylglycerol that takes place in the endoplasmic reticulum. This second route may supplement this pathway. All membrane-localized enzymes are coloured dark green in the image. First, dihydroxyacetone phosphate (or glycerone phosphate) from glycolysis is used by the cytosolic enzyme glycerol-3-phosphate dehydrogenase [NAD(+)] to synthesize sn-glycerol 3-phosphate. Second, the mitochondrial outer membrane enzyme glycerol-3-phosphate acyltransferase esterifies an acyl-group to the sn-1 position of sn-glycerol 3-phosphate to form 1-acyl-sn-glycerol 3-phosphate (lysophosphatidic acid or LPA). Third, the enzyme 1-acyl-sn-glycerol-3-phosphate acyltransferase converts LPA into phosphatidic acid (PA or 1,2-diacyl-sn-glycerol 3-phosphate) by esterifying an acyl-group to the sn-2 position of the glycerol backbone. PA is then transferred to the inner mitochondrial membrane to continue cardiolipin synthesis. Fourth, magnesium-dependent phosphatidate cytidylyltransferase catalyzes the conversion of PA into CDP-diacylglycerol. Fifth, CDP-diacylglycerol--glycerol-3-phosphate 3-phosphatidyltransferase synthesizes phosphatidylglycerophosphate (PGP). Sixth, phosphatidylglycerophosphatase and protein-tyrosine phosphatase dephosphorylates PGP to form phosphatidylglycerol (PG). Last, cardiolipin synthase catalyzes the synthesis of cardiolipin by transferring a phosphatidyl group from a second CDP-diacylglycerol to PG. It requires a divalent metal cation cofactor.

References:
PMID 3027100, PMID 3755721, PMID 3015943, PMID 1721057, PMID 16682971, PMID 16141072